One subsystem of SRR9219873.asm1 (Gibbons-Lab/2021_microbiome_course_data), a genome-scale metabolic model of an organism or community that the file does not name: 19 reactions and 41 genes.
The model file names no subsystems; reactions are grouped by the subsystem or pathway that their identifiers have in BiGG, VMH, KEGG or MetaCyc, so a group may be only a fragment of its pathway.

- Coenzyme A + S Succinyldihydrolipoamide → Dihydrolipoamide + Succinyl-CoA in the cytosol. Oxoglutarate dehydrogenase (dihydrolipoamide S-succinyltransferase) (EC 2.3.1.61), encoded by k141_23_124. MetaNetX MNXR95656.
- ATP + Coenzyme A + Succinate ⇌ ADP + Phosphate + Succinyl-CoA in the cytosol. Succinyl-CoA synthetase (ADP-forming) (EC 6.2.1.5), encoded by k141_23_126 or k141_46_234 or (k141_23_125 and k141_23_126). Rhea 17661, 17662; KEGG R00405; MetaNetX MNXR104635.
- Flavin adenine dinucleotide reduced + Fumarate → Flavin adenine dinucleotide oxidized + Succinate in the cytosol. FRD (EC 1.3.5.1), encoded by (k141_23_121 and k141_23_122) or (k141_129_150 and k141_129_152 and k141_129_153). Rhea 30343, 30344; KEGG R00408; MetaNetX MNXR99636.
- 2-Demethylmenaquinol 8 + Fumarate → 2-Demethylmenaquinone 8 + Succinate in the cytosol. Fumarate reductase (EC 1.3.99.1), encoded by k141_23_121 or (k141_23_121 and k141_23_122) or (k141_129_150 and k141_129_151 and k141_129_152 and k141_129_153) or (k141_23_119 and k141_23_120 and k141_23_121 and k141_23_122). MetaNetX MNXR99639.
- Fumarate + H2O ⇌ L-Malate in the cytosol. Fumarase (EC 4.2.1.2), encoded by k141_129_119 or k141_41_358 or k141_41_359 or k141_46_64 or k141_46_65 or (k141_129_119 and k141_46_65). Rhea 12460, 12461; KEGG R01082; MetaNetX MNXR99705.
- L-Malate + Nicotinamide adenine dinucleotide ⇌ H+ + Nicotinamide adenine dinucleotide - reduced + Oxaloacetate in the cytosol. Malate dehydrogenase (EC 1.1.1.299, 1.1.1.37), encoded by k141_109_37 or k141_43_118. Rhea 21432, 21433; KEGG R00342; MetaNetX MNXR101439.
- Acetyl-CoA + H2O + Oxaloacetate → Citrate + Coenzyme A + H+ in the cytosol. Citrate synthase (EC 2.3.3.1, 2.3.3.16, 2.3.3.3), encoded by k141_120_20 or k141_23_117 or k141_70_171. Rhea 16845, 16846; KEGG R00351; MetaNetX MNXR96920.
- Citrate ⇌ Isocitrate in the cytosol. Aconitate hydratase (EC 4.2.1.3), encoded by k141_101_247 or k141_101_248 or k141_101_290 or k141_37_113. Rhea 10336, 10337; KEGG R01324; MetaNetX MNXR95384.
- Cis-Aconitate + H2O ⇌ Isocitrate in the cytosol. Aconitase (half-reaction B, Isocitrate hydro-lyase) (EC 4.2.1.3), encoded by k141_101_247 or k141_101_290 or k141_23_171 or k141_37_113. Rhea 22144, 22145; KEGG R01900; MetaNetX MNXR95387.
- Isocitrate + Nicotinamide adenine dinucleotide phosphate ⇌ 2-Oxoglutarate + CO2 + Nicotinamide adenine dinucleotide phosphate - reduced in the cytosol. Isocitrate dehydrogenase (NADP) (EC 1.1.1.42), encoded by k141_128_110. Rhea 19629, 19630; KEGG R00267; MetaNetX MNXR100781.
- 2-Oxoglutarate + Coenzyme A + Nicotinamide adenine dinucleotide → CO2 + Nicotinamide adenine dinucleotide - reduced + Succinyl-CoA in the cytosol. 2-Oxogluterate dehydrogenase (EC 1.2.1.52, 1.2.4.2, 1.8.1.4, 2.3.1.61), encoded by (k141_101_288 and k141_73_96) or (k141_23_123 and k141_23_124) or (k141_101_288 and k141_23_123 and k141_23_124) or (k141_120_47 and k141_23_123 and k141_23_124). Rhea 27786, 27787; KEGG R08549; MetaNetX MNXR95655.
- 2-Oxoglutarate + Coenzyme A + 2 Oxidized ferredoxin → CO2 + 2 Reduced ferredoxin + H+ + Succinyl-CoA in the cytosol. MNXR84838, encoded by k141_23_123.
- 2-Oxoglutarate + H+ → CO2 + Succinic semialdehyde in the cytosol. 2 oxoglutarate decarboxylase (EC 4.1.1.71), encoded by k141_116_109 or k141_116_17 or k141_23_123. Rhea 10524, 10525; KEGG R00272; MetaNetX MNXR102243.
- Citrate ⇌ Cis-Aconitate + H2O in the cytosol. Aconitase (half-reaction A, Citrate hydro-lyase) (EC 4.2.1.3), encoded by k141_101_247 or k141_101_290 or k141_23_171 or k141_37_113. Rhea 10228, 10229; KEGG R01325; MetaNetX MNXR95386.
- Citrate → Acetate + Oxaloacetate in the cytosol. Citrate lyase (EC 4.1.3.6), encoded by (k141_23_34 and k141_23_35) or (k141_23_34 and k141_23_35 and k141_23_36) or (k141_23_33 and k141_23_34 and k141_23_35 and k141_23_36). Rhea 10760, 10761; KEGG R00362; MetaNetX MNXR96731.
- L-Malate + Ubiquinone-8 → Oxaloacetate + Ubiquinol-8 in the cytosol. Malate dehydrogenase (ubiquinone 8 as acceptor), encoded by k141_70_132. Rhea 29083, 29084; MetaNetX MNXR101440.
- L-Malate + Menaquinone 8 → Menaquinol 8 + Oxaloacetate in the cytosol. Malate dehydrogenase (menaquinone 8 as acceptor), encoded by k141_70_132. Rhea 29087, 29088; MetaNetX MNXR101441.
- Fumarate + Menaquinol 8 → Menaquinone 8 + Succinate in the cytosol. Fumarate reductase, encoded by k141_23_121 or (k141_23_121 and k141_23_122) or (k141_129_150 and k141_129_151 and k141_129_152 and k141_129_153) or (k141_23_119 and k141_23_120 and k141_23_121 and k141_23_122). Rhea 29215, 29216; MetaNetX MNXR99637.
- Flavin adenine dinucleotide reduced + Fumarate → Flavin adenine dinucleotide oxidized + Succinate in the cytosol. Succinate dehydrogenase (EC 1.3.5.1), encoded by k141_41_319 or k141_94_43 or (k141_23_121 and k141_23_122) or (k141_129_150 and k141_129_152 and k141_129_153) or (k141_23_119 and k141_23_120 and k141_23_121 and k141_23_122). Rhea 30343, 30344; KEGG R00408; MetaNetX MNXR99636.

Genes: k141_101_247, k141_101_248, k141_101_290, k141_37_113, k141_23_171, k141_101_288, k141_73_96, k141_23_123, k141_23_124, k141_120_47, k141_23_34, k141_23_35, k141_23_36, k141_23_33, k141_120_20, k141_23_117, k141_70_171, k141_23_121, k141_23_122, k141_129_150, k141_129_152, k141_129_153, k141_129_151, k141_23_119, k141_23_120, k141_129_119, k141_41_358, k141_41_359, k141_46_64, k141_46_65, k141_128_110, k141_109_37, k141_43_118, k141_70_132, k141_116_109, k141_116_17, k141_41_319, k141_94_43, k141_23_126, k141_46_234, k141_23_125

Subsystem: Citric Acid Cycle